Metabolism of xenobiotics by cytochrome P450 in Homo sapiens (part 1 of 2)
Subsystem of ecModel (SysBioChalmers/EnzymeConstrained_humanModels), a genome-scale metabolic model of Homo sapiens. It holds 326 reactions and 38 genes.

reaction | equation | compartment | EC | gene rule | PMID
arm_HMR_6992: (arm) | benzo[a]pyrene + H+ + NADPH + O2 => pmet_HMR_6992 | cytosol | - | CYP1B1 or CYP1A1 or CYP3A7-CYP3A51P | -
HMR_6992No1: (No1) | 2.1786e-05 prot_Q16678 [extracellular] + pmet_HMR_6992 [cytosol] => benzo[a]pyrene-9,10-oxide [cytosol] + H2O [cytosol] + NADP+ [cytosol] | several | - | CYP1B1 | -
HMR_6997 | benzo[a]pyrene-9,10-oxide => 9-hydroxybenzo[a]pyrene | cytosol | - | - | -
arm_HMR_7000: (arm) | 9-hydroxybenzo[a]pyrene + H+ + NADPH + O2 => pmet_HMR_7000 | cytosol | - | CYP1B1 or CYP1A1 or CYP3A7-CYP3A51P | -
HMR_7000No1: (No1) | 2.1786e-05 prot_Q16678 [extracellular] + pmet_HMR_7000 [cytosol] => 9-hydroxybenzo[a]pyrene-4,5-oxide [cytosol] + H2O [cytosol] + NADP+ [cytosol] | several | - | CYP1B1 | -
HMR_7000No2: (No2) | 2.1786e-05 prot_P04798 [extracellular] + pmet_HMR_7000 [cytosol] => 9-hydroxybenzo[a]pyrene-4,5-oxide [cytosol] + H2O [cytosol] + NADP+ [cytosol] | several | - | CYP1A1 | -
HMR_6992No2: (No2) | 2.1786e-05 prot_P04798 [extracellular] + pmet_HMR_6992 [cytosol] => benzo[a]pyrene-9,10-oxide [cytosol] + H2O [cytosol] + NADP+ [cytosol] | several | - | CYP1A1 | -
arm_HMR_6993: (arm) | benzo[a]pyrene + H+ + NADPH + O2 => pmet_HMR_6993 | cytosol | - | CYP1B1 or CYP1A1 or CYP3A7-CYP3A51P | -
HMR_6993No1: (No1) | 2.1786e-05 prot_Q16678 [extracellular] + pmet_HMR_6993 [cytosol] => benzo[a]pyrene-7,8-oxide [cytosol] + H2O [cytosol] + NADP+ [cytosol] | several | - | CYP1B1 | -
HMR_6996No1: (No1) | benzo[a]pyrene-7,8-oxide [cytosol] + H2O [cytosol] + 0.00020745 prot_P07099 [extracellular] => benzo[a]pyrene-7,8-diol [cytosol] | several | - | EPHX1 | -
arm_HMR_6998: (arm) | benzo[a]pyrene-7,8-diol + GSH + H+ => pmet_HMR_6998 | cytosol | - | MGST1 or GSTP1 or MGST2 or GSTT2 or GSTM1 or GSTM3 or MGST3 or GSTO1 or GSTM4 or GSTA4 or GSTK1 or GSTM2 | -
HMR_6998No1: (No1) | 2.0276e-07 prot_P10620 [extracellular] + pmet_HMR_6998 [cytosol] => 7,8-dihydro-7-hydroxy-8-S-glutathionyl-benzo[a]pyrene [cytosol] + H2O [cytosol] | several | - | MGST1 | -
HMR_6998No2: (No2) | 2.0276e-07 prot_P09211 [extracellular] + pmet_HMR_6998 [cytosol] => 7,8-dihydro-7-hydroxy-8-S-glutathionyl-benzo[a]pyrene [cytosol] + H2O [cytosol] | several | - | GSTP1 | -
HMR_6998No3: (No3) | 2.0276e-07 prot_Q99735 [extracellular] + pmet_HMR_6998 [cytosol] => 7,8-dihydro-7-hydroxy-8-S-glutathionyl-benzo[a]pyrene [cytosol] + H2O [cytosol] | several | - | MGST2 | -
HMR_6998No4: (No4) | 2.0276e-07 prot_P09488 [extracellular] + pmet_HMR_6998 [cytosol] => 7,8-dihydro-7-hydroxy-8-S-glutathionyl-benzo[a]pyrene [cytosol] + H2O [cytosol] | several | - | GSTM1 | -
HMR_6998No5: (No5) | 2.0276e-07 prot_P21266 [extracellular] + pmet_HMR_6998 [cytosol] => 7,8-dihydro-7-hydroxy-8-S-glutathionyl-benzo[a]pyrene [cytosol] + H2O [cytosol] | several | - | GSTM3 | -
HMR_6998No6: (No6) | 2.0276e-07 prot_O14880 [extracellular] + pmet_HMR_6998 [cytosol] => 7,8-dihydro-7-hydroxy-8-S-glutathionyl-benzo[a]pyrene [cytosol] + H2O [cytosol] | several | - | MGST3 | -
HMR_6998No7: (No7) | 2.0276e-07 prot_P78417 [extracellular] + pmet_HMR_6998 [cytosol] => 7,8-dihydro-7-hydroxy-8-S-glutathionyl-benzo[a]pyrene [cytosol] + H2O [cytosol] | several | - | GSTO1 | -
HMR_6998No8: (No8) | 2.0276e-07 prot_Q03013 [extracellular] + pmet_HMR_6998 [cytosol] => 7,8-dihydro-7-hydroxy-8-S-glutathionyl-benzo[a]pyrene [cytosol] + H2O [cytosol] | several | - | GSTM4 | -
HMR_6998No9: (No9) | 2.0276e-07 prot_O15217 [extracellular] + pmet_HMR_6998 [cytosol] => 7,8-dihydro-7-hydroxy-8-S-glutathionyl-benzo[a]pyrene [cytosol] + H2O [cytosol] | several | - | GSTA4 | -
HMR_6998No10: (No10) | 2.0276e-07 prot_Q9Y2Q3 [extracellular] + pmet_HMR_6998 [cytosol] => 7,8-dihydro-7-hydroxy-8-S-glutathionyl-benzo[a]pyrene [cytosol] + H2O [cytosol] | several | - | GSTK1 | -
HMR_6998No11: (No11) | 2.0276e-07 prot_P28161 [extracellular] + pmet_HMR_6998 [cytosol] => 7,8-dihydro-7-hydroxy-8-S-glutathionyl-benzo[a]pyrene [cytosol] + H2O [cytosol] | several | - | GSTM2 | -
arm_HMR_6999: (arm) | benzo[a]pyrene-7,8-diol + H+ + NADPH + O2 => pmet_HMR_6999 | cytosol | - | CYP1B1 or CYP1A1 or CYP3A7-CYP3A51P | -
HMR_6999No1: (No1) | 2.1786e-05 prot_Q16678 [extracellular] + pmet_HMR_6999 [cytosol] => benzo[a]pyrene-7,8-dihydrodiol-9,10-oxide [cytosol] + H2O [cytosol] + NADP+ [cytosol] | several | - | CYP1B1 | -
HMR_6999No2: (No2) | 2.1786e-05 prot_P04798 [extracellular] + pmet_HMR_6999 [cytosol] => benzo[a]pyrene-7,8-dihydrodiol-9,10-oxide [cytosol] + H2O [cytosol] + NADP+ [cytosol] | several | - | CYP1A1 | -
HMR_6996_REVNo1: (reversible) (No1) | benzo[a]pyrene-7,8-diol [cytosol] + 0.00020745 prot_P07099 [extracellular] => benzo[a]pyrene-7,8-oxide [cytosol] + H2O [cytosol] | several | - | EPHX1 | -
HMR_6993No2: (No2) | 2.1786e-05 prot_P04798 [extracellular] + pmet_HMR_6993 [cytosol] => benzo[a]pyrene-7,8-oxide [cytosol] + H2O [cytosol] + NADP+ [cytosol] | several | - | CYP1A1 | -
arm_HMR_6994: (arm) | benzo[a]pyrene + H+ + NADPH + O2 => pmet_HMR_6994 | cytosol | - | CYP1B1 or CYP1A1 or CYP3A7-CYP3A51P | -
HMR_6994No1: (No1) | 2.1786e-05 prot_Q16678 [extracellular] + pmet_HMR_6994 [cytosol] => benzo[a]pyrene-4,5-oxide [cytosol] + H2O [cytosol] + NADP+ [cytosol] | several | - | CYP1B1 | -
arm_HMR_6995_REV: (reversible) (arm) | benzo[a]pyrene-4,5-oxide + GSH + H+ => pmet_HMR_6995_REV | cytosol | - | MGST1 or GSTP1 or MGST2 or GSTT2 or GSTM1 or GSTM3 or MGST3 or GSTO1 or GSTM4 or GSTA4 or GSTK1 or GSTM2 | -
HMR_6995_REVNo1: (reversible) (No1) | 2.0276e-07 prot_P10620 [extracellular] + pmet_HMR_6995_REV [cytosol] => 4,5-dihydro-4-hydroxy-5-S-glutathionyl-benzo[a]pyrene [cytosol] | several | - | MGST1 | -
arm_HMR_6995: (arm) | 4,5-dihydro-4-hydroxy-5-S-glutathionyl-benzo[a]pyrene => pmet_HMR_6995 | cytosol | - | MGST1 or GSTP1 or MGST2 or GSTT2 or GSTM1 or GSTM3 or MGST3 or GSTO1 or GSTM4 or GSTA4 or GSTK1 or GSTM2 | -
HMR_6995No1: (No1) | 2.8935e-08 prot_P10620 [extracellular] + pmet_HMR_6995 [cytosol] => benzo[a]pyrene-4,5-oxide [cytosol] + GSH [cytosol] + H+ [cytosol] | several | - | MGST1 | -
arm_HMR_7003: (arm) | (1R,2S)-naphthalene 1,2-oxide + GSH => pmet_HMR_7003 | cytosol | - | MGST1 or GSTP1 or MGST2 or GSTT2 or GSTM1 or GSTM3 or MGST3 or GSTO1 or GSTM4 or GSTA4 or GSTK1 or GSTM2 | -
HMR_7003No1: (No1) | 2.0276e-07 prot_P10620 [extracellular] + pmet_HMR_7003 [cytosol] => (1R)-hydroxy-(2R)-glutathionyl-1,2-dihydronaphthalene [cytosol] + H+ [cytosol] | several | - | MGST1 | -
HMR_7003No2: (No2) | 2.0276e-07 prot_P09211 [extracellular] + pmet_HMR_7003 [cytosol] => (1R)-hydroxy-(2R)-glutathionyl-1,2-dihydronaphthalene [cytosol] + H+ [cytosol] | several | - | GSTP1 | -
HMR_7003No3: (No3) | 2.0276e-07 prot_Q99735 [extracellular] + pmet_HMR_7003 [cytosol] => (1R)-hydroxy-(2R)-glutathionyl-1,2-dihydronaphthalene [cytosol] + H+ [cytosol] | several | - | MGST2 | -
HMR_7003No4: (No4) | 2.0276e-07 prot_P09488 [extracellular] + pmet_HMR_7003 [cytosol] => (1R)-hydroxy-(2R)-glutathionyl-1,2-dihydronaphthalene [cytosol] + H+ [cytosol] | several | - | GSTM1 | -
HMR_7003No5: (No5) | 2.0276e-07 prot_P21266 [extracellular] + pmet_HMR_7003 [cytosol] => (1R)-hydroxy-(2R)-glutathionyl-1,2-dihydronaphthalene [cytosol] + H+ [cytosol] | several | - | GSTM3 | -
HMR_7003No6: (No6) | 2.0276e-07 prot_O14880 [extracellular] + pmet_HMR_7003 [cytosol] => (1R)-hydroxy-(2R)-glutathionyl-1,2-dihydronaphthalene [cytosol] + H+ [cytosol] | several | - | MGST3 | -
HMR_7003No7: (No7) | 2.0276e-07 prot_P78417 [extracellular] + pmet_HMR_7003 [cytosol] => (1R)-hydroxy-(2R)-glutathionyl-1,2-dihydronaphthalene [cytosol] + H+ [cytosol] | several | - | GSTO1 | -
HMR_7003No8: (No8) | 2.0276e-07 prot_Q03013 [extracellular] + pmet_HMR_7003 [cytosol] => (1R)-hydroxy-(2R)-glutathionyl-1,2-dihydronaphthalene [cytosol] + H+ [cytosol] | several | - | GSTM4 | -
HMR_7003No9: (No9) | 2.0276e-07 prot_O15217 [extracellular] + pmet_HMR_7003 [cytosol] => (1R)-hydroxy-(2R)-glutathionyl-1,2-dihydronaphthalene [cytosol] + H+ [cytosol] | several | - | GSTA4 | -
HMR_7003No10: (No10) | 2.0276e-07 prot_Q9Y2Q3 [extracellular] + pmet_HMR_7003 [cytosol] => (1R)-hydroxy-(2R)-glutathionyl-1,2-dihydronaphthalene [cytosol] + H+ [cytosol] | several | - | GSTK1 | -
HMR_7003No11: (No11) | 2.0276e-07 prot_P28161 [extracellular] + pmet_HMR_7003 [cytosol] => (1R)-hydroxy-(2R)-glutathionyl-1,2-dihydronaphthalene [cytosol] + H+ [cytosol] | several | - | GSTM2 | -
arm_HMR_7013: (arm) | (1S,2R)-naphthalene 1,2-oxide + GSH => pmet_HMR_7013 | cytosol | - | MGST1 or GSTP1 or MGST2 or GSTT2 or GSTM1 or GSTM3 or MGST3 or GSTO1 or GSTM4 or GSTA4 or GSTK1 or GSTM2 | -
HMR_7013No1: (No1) | 2.0276e-07 prot_P10620 [extracellular] + pmet_HMR_7013 [cytosol] => (1S)-hydroxy-(2S)-glutathionyl-1,2-dihydronaphthalene [cytosol] + H+ [cytosol] | several | - | MGST1 | -
HMR_7013No2: (No2) | 2.0276e-07 prot_P09211 [extracellular] + pmet_HMR_7013 [cytosol] => (1S)-hydroxy-(2S)-glutathionyl-1,2-dihydronaphthalene [cytosol] + H+ [cytosol] | several | - | GSTP1 | -
HMR_7013No3: (No3) | 2.0276e-07 prot_Q99735 [extracellular] + pmet_HMR_7013 [cytosol] => (1S)-hydroxy-(2S)-glutathionyl-1,2-dihydronaphthalene [cytosol] + H+ [cytosol] | several | - | MGST2 | -
HMR_7013No4: (No4) | 2.0276e-07 prot_P09488 [extracellular] + pmet_HMR_7013 [cytosol] => (1S)-hydroxy-(2S)-glutathionyl-1,2-dihydronaphthalene [cytosol] + H+ [cytosol] | several | - | GSTM1 | -
HMR_7013No5: (No5) | 2.0276e-07 prot_P21266 [extracellular] + pmet_HMR_7013 [cytosol] => (1S)-hydroxy-(2S)-glutathionyl-1,2-dihydronaphthalene [cytosol] + H+ [cytosol] | several | - | GSTM3 | -
HMR_7013No6: (No6) | 2.0276e-07 prot_O14880 [extracellular] + pmet_HMR_7013 [cytosol] => (1S)-hydroxy-(2S)-glutathionyl-1,2-dihydronaphthalene [cytosol] + H+ [cytosol] | several | - | MGST3 | -
HMR_7013No7: (No7) | 2.0276e-07 prot_P78417 [extracellular] + pmet_HMR_7013 [cytosol] => (1S)-hydroxy-(2S)-glutathionyl-1,2-dihydronaphthalene [cytosol] + H+ [cytosol] | several | - | GSTO1 | -
HMR_7013No8: (No8) | 2.0276e-07 prot_Q03013 [extracellular] + pmet_HMR_7013 [cytosol] => (1S)-hydroxy-(2S)-glutathionyl-1,2-dihydronaphthalene [cytosol] + H+ [cytosol] | several | - | GSTM4 | -
HMR_7013No9: (No9) | 2.0276e-07 prot_O15217 [extracellular] + pmet_HMR_7013 [cytosol] => (1S)-hydroxy-(2S)-glutathionyl-1,2-dihydronaphthalene [cytosol] + H+ [cytosol] | several | - | GSTA4 | -
HMR_7013No10: (No10) | 2.0276e-07 prot_Q9Y2Q3 [extracellular] + pmet_HMR_7013 [cytosol] => (1S)-hydroxy-(2S)-glutathionyl-1,2-dihydronaphthalene [cytosol] + H+ [cytosol] | several | - | GSTK1 | -
HMR_7013No11: (No11) | 2.0276e-07 prot_P28161 [extracellular] + pmet_HMR_7013 [cytosol] => (1S)-hydroxy-(2S)-glutathionyl-1,2-dihydronaphthalene [cytosol] + H+ [cytosol] | several | - | GSTM2 | -
arm_HMR_7022: (arm) | aflatoxin B1-exo-8,9-epoxide + GSH + H+ => pmet_HMR_7022 | cytosol | - | MGST1 or GSTP1 or MGST2 or GSTT2 or GSTM1 or GSTM3 or MGST3 or GSTO1 or GSTM4 or GSTA4 or GSTK1 or GSTM2 | -
HMR_7022No1: (No1) | 2.0276e-07 prot_P10620 [extracellular] + pmet_HMR_7022 [cytosol] => aflatoxin B1-exo-8,9-epoxide-GSH [cytosol] | several | - | MGST1 | -
HMR_7022No2: (No2) | 2.0276e-07 prot_P09211 [extracellular] + pmet_HMR_7022 [cytosol] => aflatoxin B1-exo-8,9-epoxide-GSH [cytosol] | several | - | GSTP1 | -
HMR_7022No3: (No3) | 2.0276e-07 prot_Q99735 [extracellular] + pmet_HMR_7022 [cytosol] => aflatoxin B1-exo-8,9-epoxide-GSH [cytosol] | several | - | MGST2 | -
HMR_7022No4: (No4) | 2.0276e-07 prot_P09488 [extracellular] + pmet_HMR_7022 [cytosol] => aflatoxin B1-exo-8,9-epoxide-GSH [cytosol] | several | - | GSTM1 | -
HMR_7022No5: (No5) | 2.0276e-07 prot_P21266 [extracellular] + pmet_HMR_7022 [cytosol] => aflatoxin B1-exo-8,9-epoxide-GSH [cytosol] | several | - | GSTM3 | -
HMR_7022No6: (No6) | 2.0276e-07 prot_O14880 [extracellular] + pmet_HMR_7022 [cytosol] => aflatoxin B1-exo-8,9-epoxide-GSH [cytosol] | several | - | MGST3 | -
HMR_7022No7: (No7) | 2.0276e-07 prot_P78417 [extracellular] + pmet_HMR_7022 [cytosol] => aflatoxin B1-exo-8,9-epoxide-GSH [cytosol] | several | - | GSTO1 | -
HMR_7022No8: (No8) | 2.0276e-07 prot_Q03013 [extracellular] + pmet_HMR_7022 [cytosol] => aflatoxin B1-exo-8,9-epoxide-GSH [cytosol] | several | - | GSTM4 | -
HMR_7022No9: (No9) | 2.0276e-07 prot_O15217 [extracellular] + pmet_HMR_7022 [cytosol] => aflatoxin B1-exo-8,9-epoxide-GSH [cytosol] | several | - | GSTA4 | -
HMR_7022No10: (No10) | 2.0276e-07 prot_Q9Y2Q3 [extracellular] + pmet_HMR_7022 [cytosol] => aflatoxin B1-exo-8,9-epoxide-GSH [cytosol] | several | - | GSTK1 | -
HMR_7022No11: (No11) | 2.0276e-07 prot_P28161 [extracellular] + pmet_HMR_7022 [cytosol] => aflatoxin B1-exo-8,9-epoxide-GSH [cytosol] | several | - | GSTM2 | -
arm_HMR_7029: (arm) | GSH + trichloroethene => pmet_HMR_7029 | cytosol | - | MGST1 or GSTP1 or MGST2 or GSTT2 or GSTM1 or GSTM3 or MGST3 or GSTO1 or GSTM4 or GSTA4 or GSTK1 or GSTM2 | -
HMR_7029No1: (No1) | 2.0276e-07 prot_P10620 [extracellular] + pmet_HMR_7029 [cytosol] => hydrochloride [cytosol] + S-(1,2-dichlorovinyl)glutathione [cytosol] | several | - | MGST1 | -
HMR_7029No2: (No2) | 2.0276e-07 prot_P09211 [extracellular] + pmet_HMR_7029 [cytosol] => hydrochloride [cytosol] + S-(1,2-dichlorovinyl)glutathione [cytosol] | several | - | GSTP1 | -
HMR_7029No3: (No3) | 2.0276e-07 prot_Q99735 [extracellular] + pmet_HMR_7029 [cytosol] => hydrochloride [cytosol] + S-(1,2-dichlorovinyl)glutathione [cytosol] | several | - | MGST2 | -
HMR_7029No4: (No4) | 2.0276e-07 prot_P09488 [extracellular] + pmet_HMR_7029 [cytosol] => hydrochloride [cytosol] + S-(1,2-dichlorovinyl)glutathione [cytosol] | several | - | GSTM1 | -
HMR_7029No5: (No5) | 2.0276e-07 prot_P21266 [extracellular] + pmet_HMR_7029 [cytosol] => hydrochloride [cytosol] + S-(1,2-dichlorovinyl)glutathione [cytosol] | several | - | GSTM3 | -
HMR_7029No6: (No6) | 2.0276e-07 prot_O14880 [extracellular] + pmet_HMR_7029 [cytosol] => hydrochloride [cytosol] + S-(1,2-dichlorovinyl)glutathione [cytosol] | several | - | MGST3 | -
HMR_7029No7: (No7) | 2.0276e-07 prot_P78417 [extracellular] + pmet_HMR_7029 [cytosol] => hydrochloride [cytosol] + S-(1,2-dichlorovinyl)glutathione [cytosol] | several | - | GSTO1 | -
HMR_7029No8: (No8) | 2.0276e-07 prot_Q03013 [extracellular] + pmet_HMR_7029 [cytosol] => hydrochloride [cytosol] + S-(1,2-dichlorovinyl)glutathione [cytosol] | several | - | GSTM4 | -
HMR_7029No9: (No9) | 2.0276e-07 prot_O15217 [extracellular] + pmet_HMR_7029 [cytosol] => hydrochloride [cytosol] + S-(1,2-dichlorovinyl)glutathione [cytosol] | several | - | GSTA4 | -
HMR_7029No10: (No10) | 2.0276e-07 prot_Q9Y2Q3 [extracellular] + pmet_HMR_7029 [cytosol] => hydrochloride [cytosol] + S-(1,2-dichlorovinyl)glutathione [cytosol] | several | - | GSTK1 | -
HMR_7029No11: (No11) | 2.0276e-07 prot_P28161 [extracellular] + pmet_HMR_7029 [cytosol] => hydrochloride [cytosol] + S-(1,2-dichlorovinyl)glutathione [cytosol] | several | - | GSTM2 | -
arm_HMR_7041: (arm) | bromobenzene-3,4-oxide + GSH + H+ => pmet_HMR_7041 | cytosol | - | MGST1 or GSTP1 or MGST2 or GSTT2 or GSTM1 or GSTM3 or MGST3 or GSTO1 or GSTM4 or GSTA4 or GSTK1 or GSTM2 | -
HMR_7041No1: (No1) | 2.0276e-07 prot_P10620 [extracellular] + pmet_HMR_7041 [cytosol] => 3,4-dihydro-3-hydroxy-4-S-glutathionyl bromobenzene [cytosol] | several | - | MGST1 | -
HMR_7041No2: (No2) | 2.0276e-07 prot_P09211 [extracellular] + pmet_HMR_7041 [cytosol] => 3,4-dihydro-3-hydroxy-4-S-glutathionyl bromobenzene [cytosol] | several | - | GSTP1 | -
HMR_7041No3: (No3) | 2.0276e-07 prot_Q99735 [extracellular] + pmet_HMR_7041 [cytosol] => 3,4-dihydro-3-hydroxy-4-S-glutathionyl bromobenzene [cytosol] | several | - | MGST2 | -
HMR_7041No4: (No4) | 2.0276e-07 prot_P09488 [extracellular] + pmet_HMR_7041 [cytosol] => 3,4-dihydro-3-hydroxy-4-S-glutathionyl bromobenzene [cytosol] | several | - | GSTM1 | -
HMR_7041No5: (No5) | 2.0276e-07 prot_P21266 [extracellular] + pmet_HMR_7041 [cytosol] => 3,4-dihydro-3-hydroxy-4-S-glutathionyl bromobenzene [cytosol] | several | - | GSTM3 | -
HMR_7041No6: (No6) | 2.0276e-07 prot_O14880 [extracellular] + pmet_HMR_7041 [cytosol] => 3,4-dihydro-3-hydroxy-4-S-glutathionyl bromobenzene [cytosol] | several | - | MGST3 | -
HMR_7041No7: (No7) | 2.0276e-07 prot_P78417 [extracellular] + pmet_HMR_7041 [cytosol] => 3,4-dihydro-3-hydroxy-4-S-glutathionyl bromobenzene [cytosol] | several | - | GSTO1 | -
HMR_7041No8: (No8) | 2.0276e-07 prot_Q03013 [extracellular] + pmet_HMR_7041 [cytosol] => 3,4-dihydro-3-hydroxy-4-S-glutathionyl bromobenzene [cytosol] | several | - | GSTM4 | -
HMR_7041No9: (No9) | 2.0276e-07 prot_O15217 [extracellular] + pmet_HMR_7041 [cytosol] => 3,4-dihydro-3-hydroxy-4-S-glutathionyl bromobenzene [cytosol] | several | - | GSTA4 | -
HMR_7041No10: (No10) | 2.0276e-07 prot_Q9Y2Q3 [extracellular] + pmet_HMR_7041 [cytosol] => 3,4-dihydro-3-hydroxy-4-S-glutathionyl bromobenzene [cytosol] | several | - | GSTK1 | -
HMR_7041No11: (No11) | 2.0276e-07 prot_P28161 [extracellular] + pmet_HMR_7041 [cytosol] => 3,4-dihydro-3-hydroxy-4-S-glutathionyl bromobenzene [cytosol] | several | - | GSTM2 | -
arm_HMR_7050: (arm) | bromobenzene-2,3-oxide + GSH + H+ => pmet_HMR_7050 | cytosol | - | MGST1 or GSTP1 or MGST2 or GSTT2 or GSTM1 or GSTM3 or MGST3 or GSTO1 or GSTM4 or GSTA4 or GSTK1 or GSTM2 | -
HMR_7050No1: (No1) | 2.0276e-07 prot_P10620 [extracellular] + pmet_HMR_7050 [cytosol] => 2,3-dihydro-2-S-glutathionyl-3-hydroxy bromobenzene [cytosol] | several | - | MGST1 | -
HMR_7050No2: (No2) | 2.0276e-07 prot_P09211 [extracellular] + pmet_HMR_7050 [cytosol] => 2,3-dihydro-2-S-glutathionyl-3-hydroxy bromobenzene [cytosol] | several | - | GSTP1 | -
HMR_7050No3: (No3) | 2.0276e-07 prot_Q99735 [extracellular] + pmet_HMR_7050 [cytosol] => 2,3-dihydro-2-S-glutathionyl-3-hydroxy bromobenzene [cytosol] | several | - | MGST2 | -
HMR_7050No4: (No4) | 2.0276e-07 prot_P09488 [extracellular] + pmet_HMR_7050 [cytosol] => 2,3-dihydro-2-S-glutathionyl-3-hydroxy bromobenzene [cytosol] | several | - | GSTM1 | -
HMR_7050No5: (No5) | 2.0276e-07 prot_P21266 [extracellular] + pmet_HMR_7050 [cytosol] => 2,3-dihydro-2-S-glutathionyl-3-hydroxy bromobenzene [cytosol] | several | - | GSTM3 | -
HMR_7050No6: (No6) | 2.0276e-07 prot_O14880 [extracellular] + pmet_HMR_7050 [cytosol] => 2,3-dihydro-2-S-glutathionyl-3-hydroxy bromobenzene [cytosol] | several | - | MGST3 | -
HMR_7050No7: (No7) | 2.0276e-07 prot_P78417 [extracellular] + pmet_HMR_7050 [cytosol] => 2,3-dihydro-2-S-glutathionyl-3-hydroxy bromobenzene [cytosol] | several | - | GSTO1 | -
HMR_7050No8: (No8) | 2.0276e-07 prot_Q03013 [extracellular] + pmet_HMR_7050 [cytosol] => 2,3-dihydro-2-S-glutathionyl-3-hydroxy bromobenzene [cytosol] | several | - | GSTM4 | -
HMR_7050No9: (No9) | 2.0276e-07 prot_O15217 [extracellular] + pmet_HMR_7050 [cytosol] => 2,3-dihydro-2-S-glutathionyl-3-hydroxy bromobenzene [cytosol] | several | - | GSTA4 | -
HMR_7050No10: (No10) | 2.0276e-07 prot_Q9Y2Q3 [extracellular] + pmet_HMR_7050 [cytosol] => 2,3-dihydro-2-S-glutathionyl-3-hydroxy bromobenzene [cytosol] | several | - | GSTK1 | -
HMR_7050No11: (No11) | 2.0276e-07 prot_P28161 [extracellular] + pmet_HMR_7050 [cytosol] => 2,3-dihydro-2-S-glutathionyl-3-hydroxy bromobenzene [cytosol] | several | - | GSTM2 | -
arm_HMR_7079: (arm) | 1-nitronaphthalene-5,6-oxide + GSH + H+ => pmet_HMR_7079 | cytosol | - | MGST1 or GSTP1 or MGST2 or GSTT2 or GSTM1 or GSTM3 or MGST3 or GSTO1 or GSTM4 or GSTA4 or GSTK1 or GSTM2 | -
HMR_7079No1: (No1) | 2.0276e-07 prot_P10620 [extracellular] + pmet_HMR_7079 [cytosol] => 1-nitro-5-hydroxy-6-glutathionyl-5,6-dihydronaphthalene [cytosol] | several | - | MGST1 | -
HMR_7079No2: (No2) | 2.0276e-07 prot_P09211 [extracellular] + pmet_HMR_7079 [cytosol] => 1-nitro-5-hydroxy-6-glutathionyl-5,6-dihydronaphthalene [cytosol] | several | - | GSTP1 | -
HMR_7079No3: (No3) | 2.0276e-07 prot_Q99735 [extracellular] + pmet_HMR_7079 [cytosol] => 1-nitro-5-hydroxy-6-glutathionyl-5,6-dihydronaphthalene [cytosol] | several | - | MGST2 | -
HMR_7079No4: (No4) | 2.0276e-07 prot_P09488 [extracellular] + pmet_HMR_7079 [cytosol] => 1-nitro-5-hydroxy-6-glutathionyl-5,6-dihydronaphthalene [cytosol] | several | - | GSTM1 | -
HMR_7079No5: (No5) | 2.0276e-07 prot_P21266 [extracellular] + pmet_HMR_7079 [cytosol] => 1-nitro-5-hydroxy-6-glutathionyl-5,6-dihydronaphthalene [cytosol] | several | - | GSTM3 | -
HMR_7079No6: (No6) | 2.0276e-07 prot_O14880 [extracellular] + pmet_HMR_7079 [cytosol] => 1-nitro-5-hydroxy-6-glutathionyl-5,6-dihydronaphthalene [cytosol] | several | - | MGST3 | -
HMR_7079No7: (No7) | 2.0276e-07 prot_P78417 [extracellular] + pmet_HMR_7079 [cytosol] => 1-nitro-5-hydroxy-6-glutathionyl-5,6-dihydronaphthalene [cytosol] | several | - | GSTO1 | -
HMR_7079No8: (No8) | 2.0276e-07 prot_Q03013 [extracellular] + pmet_HMR_7079 [cytosol] => 1-nitro-5-hydroxy-6-glutathionyl-5,6-dihydronaphthalene [cytosol] | several | - | GSTM4 | -
HMR_7079No9: (No9) | 2.0276e-07 prot_O15217 [extracellular] + pmet_HMR_7079 [cytosol] => 1-nitro-5-hydroxy-6-glutathionyl-5,6-dihydronaphthalene [cytosol] | several | - | GSTA4 | -
HMR_7079No10: (No10) | 2.0276e-07 prot_Q9Y2Q3 [extracellular] + pmet_HMR_7079 [cytosol] => 1-nitro-5-hydroxy-6-glutathionyl-5,6-dihydronaphthalene [cytosol] | several | - | GSTK1 | -
HMR_7079No11: (No11) | 2.0276e-07 prot_P28161 [extracellular] + pmet_HMR_7079 [cytosol] => 1-nitro-5-hydroxy-6-glutathionyl-5,6-dihydronaphthalene [cytosol] | several | - | GSTM2 | -
arm_HMR_7080: (arm) | 1-nitronaphthalene-5,6-oxide + GSH + H+ => pmet_HMR_7080 | cytosol | - | MGST1 or GSTP1 or MGST2 or GSTT2 or GSTM1 or GSTM3 or MGST3 or GSTO1 or GSTM4 or GSTA4 or GSTK1 or GSTM2 | -
HMR_7080No1: (No1) | 2.0276e-07 prot_P10620 [extracellular] + pmet_HMR_7080 [cytosol] => 1-nitro-5-glutathionyl-6-hydroxy-5,6-dihydronaphthalene [cytosol] | several | - | MGST1 | -
HMR_7080No2: (No2) | 2.0276e-07 prot_P09211 [extracellular] + pmet_HMR_7080 [cytosol] => 1-nitro-5-glutathionyl-6-hydroxy-5,6-dihydronaphthalene [cytosol] | several | - | GSTP1 | -
HMR_7080No3: (No3) | 2.0276e-07 prot_Q99735 [extracellular] + pmet_HMR_7080 [cytosol] => 1-nitro-5-glutathionyl-6-hydroxy-5,6-dihydronaphthalene [cytosol] | several | - | MGST2 | -
HMR_7080No4: (No4) | 2.0276e-07 prot_P09488 [extracellular] + pmet_HMR_7080 [cytosol] => 1-nitro-5-glutathionyl-6-hydroxy-5,6-dihydronaphthalene [cytosol] | several | - | GSTM1 | -
HMR_7080No5: (No5) | 2.0276e-07 prot_P21266 [extracellular] + pmet_HMR_7080 [cytosol] => 1-nitro-5-glutathionyl-6-hydroxy-5,6-dihydronaphthalene [cytosol] | several | - | GSTM3 | -
HMR_7080No6: (No6) | 2.0276e-07 prot_O14880 [extracellular] + pmet_HMR_7080 [cytosol] => 1-nitro-5-glutathionyl-6-hydroxy-5,6-dihydronaphthalene [cytosol] | several | - | MGST3 | -
HMR_7080No7: (No7) | 2.0276e-07 prot_P78417 [extracellular] + pmet_HMR_7080 [cytosol] => 1-nitro-5-glutathionyl-6-hydroxy-5,6-dihydronaphthalene [cytosol] | several | - | GSTO1 | -
HMR_7080No8: (No8) | 2.0276e-07 prot_Q03013 [extracellular] + pmet_HMR_7080 [cytosol] => 1-nitro-5-glutathionyl-6-hydroxy-5,6-dihydronaphthalene [cytosol] | several | - | GSTM4 | -
HMR_7080No9: (No9) | 2.0276e-07 prot_O15217 [extracellular] + pmet_HMR_7080 [cytosol] => 1-nitro-5-glutathionyl-6-hydroxy-5,6-dihydronaphthalene [cytosol] | several | - | GSTA4 | -
HMR_7080No10: (No10) | 2.0276e-07 prot_Q9Y2Q3 [extracellular] + pmet_HMR_7080 [cytosol] => 1-nitro-5-glutathionyl-6-hydroxy-5,6-dihydronaphthalene [cytosol] | several | - | GSTK1 | -
HMR_7080No11: (No11) | 2.0276e-07 prot_P28161 [extracellular] + pmet_HMR_7080 [cytosol] => 1-nitro-5-glutathionyl-6-hydroxy-5,6-dihydronaphthalene [cytosol] | several | - | GSTM2 | -
arm_HMR_7083: (arm) | 1-nitronaphthalene-7,8-oxide + GSH + H+ => pmet_HMR_7083 | cytosol | - | MGST1 or GSTP1 or MGST2 or GSTT2 or GSTM1 or GSTM3 or MGST3 or GSTO1 or GSTM4 or GSTA4 or GSTK1 or GSTM2 | -
HMR_7083No1: (No1) | 2.0276e-07 prot_P10620 [extracellular] + pmet_HMR_7083 [cytosol] => 1-nitro-7-hydroxy-8-glutathionyl-7,8-dihydronaphthalene [cytosol] | several | - | MGST1 | -
HMR_7083No2: (No2) | 2.0276e-07 prot_P09211 [extracellular] + pmet_HMR_7083 [cytosol] => 1-nitro-7-hydroxy-8-glutathionyl-7,8-dihydronaphthalene [cytosol] | several | - | GSTP1 | -
HMR_7083No3: (No3) | 2.0276e-07 prot_Q99735 [extracellular] + pmet_HMR_7083 [cytosol] => 1-nitro-7-hydroxy-8-glutathionyl-7,8-dihydronaphthalene [cytosol] | several | - | MGST2 | -
HMR_7083No4: (No4) | 2.0276e-07 prot_P09488 [extracellular] + pmet_HMR_7083 [cytosol] => 1-nitro-7-hydroxy-8-glutathionyl-7,8-dihydronaphthalene [cytosol] | several | - | GSTM1 | -
HMR_7083No5: (No5) | 2.0276e-07 prot_P21266 [extracellular] + pmet_HMR_7083 [cytosol] => 1-nitro-7-hydroxy-8-glutathionyl-7,8-dihydronaphthalene [cytosol] | several | - | GSTM3 | -
HMR_7083No6: (No6) | 2.0276e-07 prot_O14880 [extracellular] + pmet_HMR_7083 [cytosol] => 1-nitro-7-hydroxy-8-glutathionyl-7,8-dihydronaphthalene [cytosol] | several | - | MGST3 | -
HMR_7083No7: (No7) | 2.0276e-07 prot_P78417 [extracellular] + pmet_HMR_7083 [cytosol] => 1-nitro-7-hydroxy-8-glutathionyl-7,8-dihydronaphthalene [cytosol] | several | - | GSTO1 | -
HMR_7083No8: (No8) | 2.0276e-07 prot_Q03013 [extracellular] + pmet_HMR_7083 [cytosol] => 1-nitro-7-hydroxy-8-glutathionyl-7,8-dihydronaphthalene [cytosol] | several | - | GSTM4 | -
HMR_7083No9: (No9) | 2.0276e-07 prot_O15217 [extracellular] + pmet_HMR_7083 [cytosol] => 1-nitro-7-hydroxy-8-glutathionyl-7,8-dihydronaphthalene [cytosol] | several | - | GSTA4 | -
HMR_7083No10: (No10) | 2.0276e-07 prot_Q9Y2Q3 [extracellular] + pmet_HMR_7083 [cytosol] => 1-nitro-7-hydroxy-8-glutathionyl-7,8-dihydronaphthalene [cytosol] | several | - | GSTK1 | -
HMR_7083No11: (No11) | 2.0276e-07 prot_P28161 [extracellular] + pmet_HMR_7083 [cytosol] => 1-nitro-7-hydroxy-8-glutathionyl-7,8-dihydronaphthalene [cytosol] | several | - | GSTM2 | -
arm_HMR_7084: (arm) | 1-nitronaphthalene-7,8-oxide + GSH + H+ => pmet_HMR_7084 | cytosol | - | MGST1 or GSTP1 or MGST2 or GSTT2 or GSTM1 or GSTM3 or MGST3 or GSTO1 or GSTM4 or GSTA4 or GSTK1 or GSTM2 | -
HMR_7084No1: (No1) | 2.0276e-07 prot_P10620 [extracellular] + pmet_HMR_7084 [cytosol] => 1-nitro-7-glutathionyl-8-hydroxy-7,8-dihydronaphthalene [cytosol] | several | - | MGST1 | -
HMR_7084No2: (No2) | 2.0276e-07 prot_P09211 [extracellular] + pmet_HMR_7084 [cytosol] => 1-nitro-7-glutathionyl-8-hydroxy-7,8-dihydronaphthalene [cytosol] | several | - | GSTP1 | -
HMR_7084No3: (No3) | 2.0276e-07 prot_Q99735 [extracellular] + pmet_HMR_7084 [cytosol] => 1-nitro-7-glutathionyl-8-hydroxy-7,8-dihydronaphthalene [cytosol] | several | - | MGST2 | -
HMR_7084No4: (No4) | 2.0276e-07 prot_P09488 [extracellular] + pmet_HMR_7084 [cytosol] => 1-nitro-7-glutathionyl-8-hydroxy-7,8-dihydronaphthalene [cytosol] | several | - | GSTM1 | -
HMR_7084No5: (No5) | 2.0276e-07 prot_P21266 [extracellular] + pmet_HMR_7084 [cytosol] => 1-nitro-7-glutathionyl-8-hydroxy-7,8-dihydronaphthalene [cytosol] | several | - | GSTM3 | -
HMR_7084No6: (No6) | 2.0276e-07 prot_O14880 [extracellular] + pmet_HMR_7084 [cytosol] => 1-nitro-7-glutathionyl-8-hydroxy-7,8-dihydronaphthalene [cytosol] | several | - | MGST3 | -
HMR_7084No7: (No7) | 2.0276e-07 prot_P78417 [extracellular] + pmet_HMR_7084 [cytosol] => 1-nitro-7-glutathionyl-8-hydroxy-7,8-dihydronaphthalene [cytosol] | several | - | GSTO1 | -
HMR_7084No8: (No8) | 2.0276e-07 prot_Q03013 [extracellular] + pmet_HMR_7084 [cytosol] => 1-nitro-7-glutathionyl-8-hydroxy-7,8-dihydronaphthalene [cytosol] | several | - | GSTM4 | -
HMR_7084No9: (No9) | 2.0276e-07 prot_O15217 [extracellular] + pmet_HMR_7084 [cytosol] => 1-nitro-7-glutathionyl-8-hydroxy-7,8-dihydronaphthalene [cytosol] | several | - | GSTA4 | -
HMR_7084No10: (No10) | 2.0276e-07 prot_Q9Y2Q3 [extracellular] + pmet_HMR_7084 [cytosol] => 1-nitro-7-glutathionyl-8-hydroxy-7,8-dihydronaphthalene [cytosol] | several | - | GSTK1 | -
HMR_7084No11: (No11) | 2.0276e-07 prot_P28161 [extracellular] + pmet_HMR_7084 [cytosol] => 1-nitro-7-glutathionyl-8-hydroxy-7,8-dihydronaphthalene [cytosol] | several | - | GSTM2 | -
arm_HMR_7089: (arm) | 2,2-dichloroacetaldehyde + GSH + H+ => pmet_HMR_7089 | cytosol | - | MGST1 or GSTP1 or MGST2 or GSTT2 or GSTM1 or GSTM3 or MGST3 or GSTO1 or GSTM4 or GSTA4 or GSTK1 or GSTM2 | -
HMR_7089No1: (No1) | 2.0276e-07 prot_P10620 [extracellular] + pmet_HMR_7089 [cytosol] => S-(2,2-dichloro-1-hydroxy)ethyl glutathione [cytosol] | several | - | MGST1 | -
HMR_7089No2: (No2) | 2.0276e-07 prot_P09211 [extracellular] + pmet_HMR_7089 [cytosol] => S-(2,2-dichloro-1-hydroxy)ethyl glutathione [cytosol] | several | - | GSTP1 | -
HMR_7089No3: (No3) | 2.0276e-07 prot_Q99735 [extracellular] + pmet_HMR_7089 [cytosol] => S-(2,2-dichloro-1-hydroxy)ethyl glutathione [cytosol] | several | - | MGST2 | -
HMR_7089No4: (No4) | 2.0276e-07 prot_P09488 [extracellular] + pmet_HMR_7089 [cytosol] => S-(2,2-dichloro-1-hydroxy)ethyl glutathione [cytosol] | several | - | GSTM1 | -
HMR_7089No5: (No5) | 2.0276e-07 prot_P21266 [extracellular] + pmet_HMR_7089 [cytosol] => S-(2,2-dichloro-1-hydroxy)ethyl glutathione [cytosol] | several | - | GSTM3 | -
HMR_7089No6: (No6) | 2.0276e-07 prot_O14880 [extracellular] + pmet_HMR_7089 [cytosol] => S-(2,2-dichloro-1-hydroxy)ethyl glutathione [cytosol] | several | - | MGST3 | -
HMR_7089No7: (No7) | 2.0276e-07 prot_P78417 [extracellular] + pmet_HMR_7089 [cytosol] => S-(2,2-dichloro-1-hydroxy)ethyl glutathione [cytosol] | several | - | GSTO1 | -
HMR_7089No8: (No8) | 2.0276e-07 prot_Q03013 [extracellular] + pmet_HMR_7089 [cytosol] => S-(2,2-dichloro-1-hydroxy)ethyl glutathione [cytosol] | several | - | GSTM4 | -